Monobactam biosynthesis - Flagellimonas sp. MMG031
KEGG pathway fld00261
Organism: Flagellimonas sp. MMG031 (Prokaryotes > Bacteria > Bacteroidota > Flagellimonas)
Genes are placed on KEGG's reference pathway by orthology. The organism may not use every step.
Only part of this genome's gene assignments is listed here.
Class: Metabolism > Biosynthesis of other secondary metabolites

Monobactams are beta-lactam antibiotics containing a monocyclic beta-lactam nucleus, which is structurally different from penicillin and cephalosporin core structures with another fused ring. This diagram shows biosynthesis of nocardicin A, a naturally occurring monobactam, via the pentapeptide formed by condensation of L-4-hydroxyphenylglycine (L-pHPG), L-arginine and L-serine. Other naturally occurring monobactams are also shown but the biosynthetic pathway is not yet fully characterized. Sulfazecin and other 3-aminomonobactamic acid derivatives are derived from serine or threonine, and tabtoxinine-beta-lactam is a phytotoxin. Aztreonam, a synthetic monobactam originally isolated as SQ 26,180 from Chromobacterium violaceum, is the first clinically used monobactam.

Reactions:
L-Aspartate => 4-Phospho-L-aspartate. ATP + L-Aspartate <=> ADP + 4-Phospho-L-aspartate (R00480, EC 2.7.2.4). Catalysed by aspartate kinase: ABNE31_04250; bifunctional aspartokinase / homoserine dehydrogenase 1: thrA (ABNE31_06135), thrA (ABNE31_08340).
Pyruvate + L-Aspartate 4-semialdehyde => (2S,4S)-4-Hydroxy-2,3,4,5-tetrahydrodipicolinate. L-Aspartate 4-semialdehyde + Pyruvate <=> (2S,4S)-4-Hydroxy-2,3,4,5-tetrahydrodipicolinate + H2O (R10147, EC 4.3.3.7). Catalysed by 4-hydroxy-tetrahydrodipicolinate synthase: dapA (ABNE31_12620).
(2S,4S)-4-Hydroxy-2,3,4,5-tetrahydrodipicolinate => 2,3,4,5-Tetrahydrodipicolinate. 2,3,4,5-Tetrahydrodipicolinate + NAD+ + H2O <=> (2S,4S)-4-Hydroxy-2,3,4,5-tetrahydrodipicolinate + NADH + H+ (R04198, EC 1.17.1.8). Catalysed by 4-hydroxy-tetrahydrodipicolinate reductase: dapB (ABNE31_14995).
(2S,4S)-4-Hydroxy-2,3,4,5-tetrahydrodipicolinate => 2,3,4,5-Tetrahydrodipicolinate. 2,3,4,5-Tetrahydrodipicolinate + NADP+ + H2O <=> (2S,4S)-4-Hydroxy-2,3,4,5-tetrahydrodipicolinate + NADPH + H+ (R04199, EC 1.17.1.8). Catalysed by 4-hydroxy-tetrahydrodipicolinate reductase: dapB.

Other genes on the map:
ABNE31_02405: aspartate-semialdehyde dehydrogenase [K00133; EC 1.2.1.11]
